Pathway: Valine, leucine and isoleucine biosynthesis - Pseudoalteromonas sp. R3
KEGG pathway psrr00290
Organism: Pseudoalteromonas sp. R3 (Prokaryotes > Bacteria > other Gammaproteobacteria > Pseudoalteromonas)
The steps and any description are KEGG's general ones. This genome's genes are matched to them by orthology.
Class: Metabolism > Amino acid metabolism

Valine/isoleucine biosynthesis, pyruvate => valine / 2-oxobutanoate => isoleucine (module M00019, complete in this genome):
Step 1: Pyruvate => (S)-2-Acetolactate. (S)-2-Acetolactate + CO2 <=> 2 Pyruvate (R00226, EC 2.2.1.6). Catalysed by acetolactate synthase I/II/III large subunit: ELR70_01680, ELR70_23175; acetolactate synthase I/III small subunit: ilvN (ELR70_01675); acetolactate synthase II small subunit: ilvM (ELR70_23170).
Step 2: (S)-2-Acetolactate <=> 3-Hydroxy-3-methyl-2-oxobutanoic acid (R05071, EC 1.1.1.86). Catalysed by ketol-acid reductoisomerase: ELR70_11655.
Step 3: 3-Hydroxy-3-methyl-2-oxobutanoic acid <=> (R)-2,3-Dihydroxy-3-methylbutanoate. (R)-2,3-Dihydroxy-3-methylbutanoate + NADP+ <=> 3-Hydroxy-3-methyl-2-oxobutanoic acid + NADPH + H+ (R04440, EC 1.1.1.86). Catalysed by ketol-acid reductoisomerase: ELR70_11655.
* Alternative to steps 2-3: (S)-2-Acetolactate => (R)-2,3-Dihydroxy-3-methylbutanoate. (R)-2,3-Dihydroxy-3-methylbutanoate + NADP+ <=> (S)-2-Acetolactate + NADPH + H+ (R04439, EC 1.1.1.86). Catalysed by ketol-acid reductoisomerase: ELR70_11655.
Step 4: (R)-2,3-Dihydroxy-3-methylbutanoate => 3-Methyl-2-oxobutanoic acid. (R)-2,3-Dihydroxy-3-methylbutanoate <=> 3-Methyl-2-oxobutanoic acid + H2O (R04441, EC 4.2.1.9). Catalysed by dihydroxy-acid dehydratase: ELR70_23160.
Step 5: 3-Methyl-2-oxobutanoic acid => L-Valine. L-Valine + 2-Oxoglutarate <=> 3-Methyl-2-oxobutanoic acid + L-Glutamate (R01214, EC 2.6.1.42). Catalysed by branched-chain amino acid aminotransferase: ilvE (ELR70_09945), ELR70_23165.
Step 6: New starting compound: 2-Oxobutanoate => (S)-2-Aceto-2-hydroxybutanoate. Pyruvate + 2-Oxobutanoate <=> (S)-2-Aceto-2-hydroxybutanoate + CO2 (R08648, EC 2.2.1.6). Catalysed by acetolactate synthase I/II/III large subunit: ELR70_01680, ELR70_23175; acetolactate synthase I/III small subunit: ilvN; acetolactate synthase II small subunit: ilvM.
Step 7: (S)-2-Aceto-2-hydroxybutanoate <=> (R)-3-Hydroxy-3-methyl-2-oxopentanoate (R05069, EC 1.1.1.86). Catalysed by ketol-acid reductoisomerase: ELR70_11655.
Step 8: (R)-3-Hydroxy-3-methyl-2-oxopentanoate <=> (R)-2,3-Dihydroxy-3-methylpentanoate. (R)-2,3-Dihydroxy-3-methylpentanoate + NADP+ <=> (R)-3-Hydroxy-3-methyl-2-oxopentanoate + NADPH + H+ (R05068, EC 1.1.1.86). Catalysed by ketol-acid reductoisomerase: ELR70_11655.
Step 9: (R)-2,3-Dihydroxy-3-methylpentanoate => (S)-3-Methyl-2-oxopentanoic acid. (R)-2,3-Dihydroxy-3-methylpentanoate <=> (S)-3-Methyl-2-oxopentanoic acid + H2O (R05070, EC 4.2.1.9). Catalysed by dihydroxy-acid dehydratase: ELR70_23160.
Step 10: (S)-3-Methyl-2-oxopentanoic acid => L-Isoleucine. L-Isoleucine + 2-Oxoglutarate <=> (S)-3-Methyl-2-oxopentanoic acid + L-Glutamate (R02199, EC 2.6.1.42). Catalysed by branched-chain amino acid aminotransferase: ilvE, ELR70_23165.

Leucine biosynthesis, 2-oxoisovalerate => 2-oxoisocaproate (module M00432, complete in this genome):
Step 1: 3-Methyl-2-oxobutanoic acid + Acetyl-CoA => alpha-Isopropylmalate. alpha-Isopropylmalate + CoA <=> Acetyl-CoA + 3-Methyl-2-oxobutanoic acid + H2O (R01213, EC 2.3.3.13). Catalysed by 2-isopropylmalate synthase: ELR70_23495.
Step 2: alpha-Isopropylmalate <=> (2R,3S)-3-Isopropylmalate. alpha-Isopropylmalate <=> 2-Isopropylmaleate + H2O (R03968, EC 4.2.1.33). Catalysed by 3-isopropylmalate/(R)-2-methylmalate dehydratase large subunit: leuC (ELR70_23485); 3-isopropylmalate/(R)-2-methylmalate dehydratase small subunit: leuD (ELR70_23480). Then: (2R,3S)-3-Isopropylmalate <=> 2-Isopropylmaleate + H2O (R04001, EC 4.2.1.33). Catalysed by 3-isopropylmalate/(R)-2-methylmalate dehydratase large subunit: leuC; 3-isopropylmalate/(R)-2-methylmalate dehydratase small subunit: leuD.
Step 3: (2R,3S)-3-Isopropylmalate => 4-Methyl-2-oxopentanoate. (2R,3S)-3-Isopropylmalate + NAD+ <=> (2S)-2-Isopropyl-3-oxosuccinate + NADH + H+ (R04426, EC 1.1.1.85). Catalysed by 3-isopropylmalate dehydrogenase: leuB (ELR70_23490). Then: 4-Methyl-2-oxopentanoate + CO2 <=> (2S)-2-Isopropyl-3-oxosuccinate (R01652). Non-enzymatic.

Isoleucine biosynthesis, pyruvate => 2-oxobutanoate (module M00535, partly present):
Step 1: Pyruvate => (R)-2-Methylmalate. Reaction R07399. No gene is listed for this step.
Step 2: (R)-2-Methylmalate => 2-Methylmaleate. (R)-2-Methylmalate <=> 2-Methylmaleate + H2O (R03896, EC 4.2.1.35). Catalysed by 3-isopropylmalate/(R)-2-methylmalate dehydratase large subunit: leuC; 3-isopropylmalate/(R)-2-methylmalate dehydratase small subunit: leuD.
Step 3: 2-Methylmaleate => D-erythro-3-Methylmalate. 2-Methylmaleate + H2O <=> D-erythro-3-Methylmalate (R03898, EC 4.2.1.35). Catalysed by 3-isopropylmalate/(R)-2-methylmalate dehydratase large subunit: leuC; 3-isopropylmalate/(R)-2-methylmalate dehydratase small subunit: leuD.
Step 4: D-erythro-3-Methylmalate => 2-Oxobutanoate. 2-Oxobutanoate + CO2 + NADH + H+ <=> D-erythro-3-Methylmalate + NAD+ (R00994, EC 1.1.1.85). Catalysed by 3-isopropylmalate dehydrogenase: leuB.

Further reactions:
* 3-Methyl-2-oxobutanoic acid <=> L-Valine. L-Valine + Pyruvate <=> 3-Methyl-2-oxobutanoic acid + L-Alanine (R01215, EC 2.6.1.66). Catalysed by alanine-synthesizing transaminase: ELR70_16545.
* 3-Methyl-2-oxobutanoic acid => L-Valine. L-Valine + H2O + NAD+ <=> 3-Methyl-2-oxobutanoic acid + Ammonia + NADH + H+ (R01434, EC 1.4.1.9). Catalysed by leucine dehydrogenase: ELR70_16890.
* (S)-3-Methyl-2-oxopentanoic acid => L-Isoleucine. L-Isoleucine + NAD+ + H2O <=> (S)-3-Methyl-2-oxopentanoic acid + Ammonia + NADH + H+ (R02196, EC 1.4.1.9). Catalysed by leucine dehydrogenase: ELR70_16890.
* L-Leucine <=> 4-Methyl-2-oxopentanoate. L-Leucine + H2O + NAD+ <=> 4-Methyl-2-oxopentanoate + Ammonia + NADH + H+ (R01088, EC 1.4.1.9). Catalysed by leucine dehydrogenase: ELR70_16890.
* L-Leucine <=> 4-Methyl-2-oxopentanoate. L-Leucine + 2-Oxoglutarate <=> 4-Methyl-2-oxopentanoate + L-Glutamate (R01090, EC 2.6.1.42). Catalysed by branched-chain amino acid aminotransferase: ilvE, ELR70_23165.

Modules complete in this genome:
* Valine/isoleucine biosynthesis, pyruvate => valine / 2-oxobutanoate => isoleucine (M00019)
* Leucine biosynthesis, 2-oxoisovalerate => 2-oxoisocaproate (M00432)
